Lipopolysaccharide biosynthesis - Rickettsia prowazekii RpGvF24
KEGG pathway rpv00540
Organism: Rickettsia prowazekii RpGvF24 (Prokaryotes > Bacteria > Alphaproteobacteria > Rickettsia)
The steps and any description are KEGG's general ones. This genome's genes are matched to them by orthology.
Class: Metabolism > Glycan biosynthesis and metabolism

Lipopolysaccharide (LPS) is the major component of the outer membrane of Gram-negative bacteria consisting of three domains: a hydrophobic anchor called lipid A, a non-repeating core oligosaccharide (OS) and a repetitive glycan polymer called O-antigen or O-polysaccharide (O-PS). The enzymes for the biosynthesis of lipid A are well conserved among Gram-negative bacterial species. The core OS connecting lipid A with O-antigen is divided into inner and outer parts. Five core types, K-12 and R1-R4, are identified in Escherichia coli, with the common inner part composed of Kdo (ketodeoxyoctulosonic acid) and Hep (heptose) residues and the outer part made of various sugar residues. O-antigen is the most variable part used for serotyping of pathogenic Escherichia coli, where about 170 types are known. All three domains are involved in toxicity, pathogenicity, antimicrobial resistance and other activities.

## KDO2-lipid A biosynthesis, Raetz pathway, LpxL-LpxM type (module M00060, partly present)
Step 1: UDP-N-acetyl-alpha-D-glucosamine => UDP-3-O-(3-hydroxytetradecanoyl)-N-acetylglucosamine. (3R)-3-Hydroxytetradecanoyl-[acyl-carrier protein] + UDP-N-acetyl-alpha-D-glucosamine <=> Acyl-carrier protein + UDP-3-O-(3-hydroxytetradecanoyl)-N-acetylglucosamine (R04567, EC 2.3.1.129). Catalysed by UDP-N-acetylglucosamine acyltransferase: MA7_00030.
Step 2: UDP-3-O-(3-hydroxytetradecanoyl)-N-acetylglucosamine => UDP-3-O-(3-hydroxytetradecanoyl)-D-glucosamine. UDP-3-O-(3-hydroxytetradecanoyl)-N-acetylglucosamine + H2O <=> UDP-3-O-(3-hydroxytetradecanoyl)-D-glucosamine + Acetate (R04587, EC 3.5.1.108). Catalysed by UDP-3-O-[3-hydroxymyristoyl] N-acetylglucosamine deacetylase: lpxC (MA7_01235).
Step 3: UDP-3-O-(3-hydroxytetradecanoyl)-D-glucosamine => UDP-2,3-bis(3-hydroxytetradecanoyl)glucosamine. UDP-3-O-(3-hydroxytetradecanoyl)-D-glucosamine + (3R)-3-Hydroxytetradecanoyl-[acyl-carrier protein] <=> UDP-2,3-bis(3-hydroxytetradecanoyl)glucosamine + Acyl-carrier protein (R04550, EC 2.3.1.191). Catalysed by UDP-3-O-[3-hydroxymyristoyl] glucosamine N-acyltransferase: lpxD (MA7_00040).
Step 4: UDP-2,3-bis(3-hydroxytetradecanoyl)glucosamine => Lipid X. UDP-2,3-bis(3-hydroxytetradecanoyl)glucosamine + H2O <=> UMP + Lipid X (R04549, EC 3.6.1.54). Catalysed by UDP-2,3-diacylglucosamine hydrolase: MA7_03530.
Step 5: UDP-2,3-bis(3-hydroxytetradecanoyl)glucosamine + Lipid X => Lipid A disaccharide. UDP-2,3-bis(3-hydroxytetradecanoyl)glucosamine + Lipid X <=> UDP + Lipid A disaccharide (R04606, EC 2.4.1.182). Catalysed by lipid-A-disaccharide synthase: lpxB (MA7_01560).
Step 6: Lipid A disaccharide => 2,3,2'3'-Tetrakis(3-hydroxytetradecanoyl)-D-glucosaminyl-1,6-beta-D-glucosamine 1,4'-bisphosphate. ATP + Lipid A disaccharide <=> ADP + 2,3,2'3'-Tetrakis(3-hydroxytetradecanoyl)-D-glucosaminyl-1,6-beta-D-glucosamine 1,4'-bisphosphate (R04657, EC 2.7.1.130). Catalysed by tetraacyldisaccharide 4'-kinase: lpxK (MA7_03490).
Step 7: 2,3,2'3'-Tetrakis(3-hydroxytetradecanoyl)-D-glucosaminyl-1,6-beta-D-glucosamine 1,4'-bisphosphate => 3-Deoxy-D-manno-octulosonyl-lipid IV(A). 2,3,2'3'-Tetrakis(3-hydroxytetradecanoyl)-D-glucosaminyl-1,6-beta-D-glucosamine 1,4'-bisphosphate + CMP-3-deoxy-D-manno-octulosonate <=> 3-Deoxy-D-manno-octulosonyl-lipid IV(A) + CMP (R04658, EC 2.4.99.12). Catalysed by 3-deoxy-D-manno-octulosonic-acid transferase: MA7_00425.
Step 8: 3-Deoxy-D-manno-octulosonyl-lipid IV(A) => KDO2-lipid IVA. 3-Deoxy-D-manno-octulosonyl-lipid IV(A) + CMP-3-deoxy-D-manno-octulosonate <=> KDO2-lipid IVA + CMP (R05074, EC 2.4.99.13). Catalysed by 3-deoxy-D-manno-octulosonic-acid transferase: MA7_00425.
Step 9: KDO2-lipid IVA => Lauroyl-KDO2-lipid IV(A). Dodecanoyl-[acyl-carrier protein] + KDO2-lipid IVA <=> Lauroyl-KDO2-lipid IV(A) + Acyl-carrier protein (R05146, EC 2.3.1.241). Catalysed by Kdo2-lipid IVA lauroyltransferase/acyltransferase: MA7_03485.
Step 10: Lauroyl-KDO2-lipid IV(A) => KDO2-lipid A. Reaction R05075. No gene is listed for this step.

## Further reactions
  Octadecanoyl-[acyl-carrier protein] + H. pylori KDO2-lipid IVA <=> Stearoyl-KDO2-lipid IVA + Acyl-carrier protein (R12193, EC 2.3.1.-). Catalysed by Kdo2-lipid IVA lauroyltransferase/acyltransferase: MA7_03485.
  3-Deoxy-D-manno-octulosonyl-lipid IV(A) + CMP-3-deoxy-D-manno-octulosonate <=> Di[3-deoxy-D-manno-octulosonyl]-lipid IV(A) + CMP (R06285, EC 2.4.99.13). Catalysed by 3-deoxy-D-manno-octulosonic-acid transferase: MA7_00425.
